One subsystem of model (SysBioChalmers/EnzymeConstrained_humanModels), a genome-scale metabolic model of Homo sapiens: 43 reactions and 47 genes.

- AKG + valine -> 3-methyl-2-oxobutyrate + glutamate in the cytosol. HMR_3747 (EC 2.6.1.42), encoded by BCAT1.
- 3-methyl-2-oxobutyrate + H+ + NADH <-> NAD+ + 2-Hydroxy-Isovalerate in the cytosol. Formation of 2-Hydroxy-Isovalerate (EC 1.1.1.27), encoded by LDHB or LDHA or UEVLD or LDHC or LDHAL6A or LDHAL6B. PMID 1429566.
- AKG + isoleucine -> 2-oxo-3-methylvalerate + glutamate in the cytosol. HMR_3777 (EC 2.6.1.42), encoded by BCAT1.
- 2-oxo-3-methylvalerate + H+ + NADH <-> NAD+ + 2-Hydroxy-3-Methyl-Valerate in the cytosol. Formation of 2-Hydroxy-3-Methyl-Valerate (EC 1.1.1.27), encoded by LDHB or LDHA or UEVLD or LDHC or LDHAL6A or LDHAL6B. PMID 1429566.
- 2-methyl-3-oxopropanoate + H2O + NAD+ -> 2 H+ + methylmalonate + NADH in the cytosol. HMR_4797 (EC 1.2.1.3), encoded by ALDH3A2 or ALDH2 or ALDH1B1 or ALDH9A1 or ALDH7A1. PMID 10947204, 10989432, 1527093, 16683190, 8120000, 8155713, 8634152, 9787093.
- AKG + leucine -> 4-methyl-2-oxopentanoate + glutamate in the cytosol. HMR_6923 (EC 2.6.1.42, 2.6.1.6), encoded by BCAT1.
- 4-methyl-2-oxopentanoate + O2 -> beta-hydroxy-beta-methylbutyrate + CO2 in the cytosol. HMR_6924 (EC 1.13.11.-), encoded by ALOXE3 or ALOX12B or IDO2. PMID 11027593.
- 3-methylcrotonyl-CoA + ubiquinol <-> isovaleryl-CoA + ubiquinone in the mitochondria. HMR_3769 (EC 1.3.8.4), encoded by IVD. PMID 3597357, 9214289.
- 3-methylcrotonyl-CoA + ATP + HCO3- -> 3-methylglutaconyl-CoA + ADP + H+ + Pi in the mitochondria. HMR_3773 (EC 6.4.1.4), encoded by MCCC1 or MCCC2. PMID 11401427.
- 3-methylglutaconyl-CoA + H2O <-> HMG-CoA in the mitochondria. HMR_3775 (EC 4.2.1.18), encoded by AUH. PMID 3071703.
- 2-methyl-3-oxopropanoate + H2O + O2 -> H+ + H2O2 + methylmalonate in the cytosol. HMR_3790 (EC 1.2.3.1), encoded by AOX1. PMID 11569919, 16143537.
- 2-methylacetoacetyl-CoA + CoA -> acetyl-CoA + propanoyl-CoA in the mitochondria. HMR_3206 (EC 2.3.1.16), encoded by HADHA or HADHB or ACAA2. PMID 10064897, 1121274, 15043762, 2575092, 6378901, 7958339.
- ATP + HCO3- + propanoyl-CoA -> ADP + H+ + methylmalonyl-CoA + Pi in the mitochondria. HMR_3208 (EC 6.4.1.3), encoded by PCCB or PCCA. PMID 2740237, 6765947.
- methylmalonyl-CoA -> (R)-methylmalonyl-CoA in the mitochondria. HMR_3213 (EC 5.1.99.1), encoded by MCEE. PMID 11481338, 2862845, 3071715, 13934211.
- (R)-methylmalonyl-CoA -> succinyl-CoA in the mitochondria. HMR_3215 (EC 5.4.99.2), encoded by MMUT. PMID 2453061, 6124211, 9285782.
- H+ + methylmalonyl-CoA -> CO2 + propanoyl-CoA in the mitochondria. HMR_8787 (EC 4.1.1.9), encoded by MLYCD.
- propanoyl-CoA + ubiquinone -> acrylyl-CoA + ubiquinol in the mitochondria. HMR_3211 (EC 1.3.8.7), encoded by ACADM. PMID 10502673, 3597357, 4062874.
- AMP + H+ + propanoyl-CoA <-> CoA + propinol adenylate in the mitochondria. HMR_3796 (EC 6.2.1.1, 6.2.1.17), encoded by ACSS3 or ACSS2 or ACSS1. PMID 10843999, 1924964, 2009071, 2884217, 7341659.
- AKG + valine -> 3-methyl-2-oxobutyrate + glutamate in the mitochondria. HMR_3744 (EC 2.6.1.42), encoded by BCAT2. PMID 12234469, 12504794, 8938168, 9681479, 974100.
- 3-methyl-2-oxobutyrate + CoA + NAD+ -> CO2 + isobutyryl-CoA + NADH in the mitochondria. HMR_3748 (EC 1.2.1.25), encoded by BCKDHB or TMEM91 or BCKDHA.
- CoA + S-(2-methylpropanoyl)-dihydrolipoamide <-> dihydrolipoamide + isobutyryl-CoA in the mitochondria. HMR_6417 (EC 2.3.1.168), encoded by DBT. PMID 9665099, 2699399.
- isobutyryl-CoA + ubiquinone -> methacrylyl-CoA + ubiquinol in the mitochondria. HMR_3751 (EC 1.3.8.1, 1.3.99.12), encoded by ACADS or ACADSB. PMID 12855692, 6401712, 6874697, 3597357.
- H2O + methacrylyl-CoA -> 3-hydroxyisobutyryl-CoA in the mitochondria. HMR_3753 (EC 4.2.1.17), encoded by HADHA or EHHADH or ECHS1. PMID 10671535, 12467702.
- 3-hydroxyisobutyryl-CoA + H2O -> 3-hydroxyisobutyrate + CoA + H+ in the mitochondria. HMR_3755 (EC 3.1.2.4), encoded by HIBCH. PMID 11580916, 8188708.
- 3-hydroxyisobutyrate + NAD+ -> 2-methyl-3-oxopropanoate + H+ + NADH in the mitochondria. HMR_3757 (EC 1.1.1.31, 1.1.1.35), encoded by HSD17B10 or HIBADH or HADH. PMID 10329704, 10989433, 16466957, 16794601, 6773478, 8313870, 8687463.
- 2-methyl-3-oxopropanoate + CoA + NAD+ -> (R)-methylmalonyl-CoA + H+ + NADH in the mitochondria. HMR_3761 (EC 1.2.1.18), encoded by ALDH6A1. PMID 10989432, 2768248.
- 2-methyl-3-oxopropanoate + CoA + NAD+ -> CO2 + NADH + propanoyl-CoA in the mitochondria. HMR_3795 (EC 1.2.1.27), encoded by ALDH6A1. PMID 10989432, 1527093, 2768248, 8120000.
- 2-methyl-3-oxopropanoate + glutamate <-> AKG + L-3-amino-isobutanoate in the mitochondria. HMR_8088 (EC 2.6.1.22), encoded by ABAT.
- AKG + isoleucine -> 2-oxo-3-methylvalerate + glutamate in the mitochondria. HMR_3778 (EC 2.6.1.42), encoded by BCAT2. PMID 12234469, 12504794, 8938168, 9681479, 974100.
- 2-oxo-3-methylvalerate + H+ + lipoamide -> CO2 + S-(2-methylbutanoyl)-dihydrolipoamide in the mitochondria. HMR_6419 (EC 1.2.4.4), encoded by BCKDHB or TMEM91 or BCKDHA. PMID 11839747, 12387880, 15576032.
- CoA + S-(2-methylbutanoyl)-dihydrolipoamide -> 2-methylbutyryl-CoA + dihydrolipoamide in the mitochondria. HMR_6420 (EC 2.3.1.168), encoded by DBT. PMID 1943690.
- 2-methylbutyryl-CoA + ubiquinone <-> tiglyl-CoA + ubiquinol in the mitochondria. HMR_3783 (EC 1.3.8.1, 1.3.99.12), encoded by ACADS or ACADSB. PMID 6401712.
- H2O + tiglyl-CoA -> (S)-3-hydroxy-2-methylbutyryl-CoA in the mitochondria. HMR_3785 (EC 4.2.1.17), encoded by HADHA or EHHADH or ECHS1. PMID 10671535, 12467702.
- (S)-3-hydroxy-2-methylbutyryl-CoA + NAD+ <-> 2-methylacetoacetyl-CoA + H+ + NADH in the mitochondria. HMR_3823 (EC 1.1.1.178, 1.1.1.35), encoded by HSD17B10 or HADH. PMID 10329704, 7639524, 8687463.
- 2-oxo-3-methylvalerate + CoA + NAD+ -> 2-methylbutyryl-CoA + CO2 + NADH in the mitochondria. HMR_3780 (EC 1.2.1.25), encoded by BCKDHB or TMEM91 or BCKDHA.
- 2-methyl-3-oxopropanoate + glutamate <-> AKG + D-3-amino-isobutanoate in the mitochondria. HMR_3792 (EC 2.6.1.22, 2.6.1.40), encoded by ABAT. PMID 5773299.
- AKG + leucine -> 4-methyl-2-oxopentanoate + glutamate in the mitochondria. HMR_3765 (EC 2.6.1.42, 2.6.1.6), encoded by BCAT2. PMID 12234469, 12504794, 8938168, 9681479, 974100.
- 4-methyl-2-oxopentanoate + H+ + lipoamide -> CO2 + S-(3-methylbutanoyl)-dihydrolipoamide in the mitochondria. HMR_6421 (EC 1.2.4.4), encoded by BCKDHB or TMEM91 or BCKDHA. PMID 11839747, 12387880, 15576032.
- CoA + S-(3-methylbutanoyl)-dihydrolipoamide -> dihydrolipoamide + isovaleryl-CoA in the mitochondria. HMR_6422 (EC 2.3.1.168), encoded by DBT. PMID 1943690.
- 4-methyl-2-oxopentanoate + CoA + NAD+ -> CO2 + isovaleryl-CoA + NADH in the mitochondria. HMR_3767 (EC 1.2.1.25), encoded by BCKDHB or TMEM91 or BCKDHA.
- 2-methyl-3-oxopropanoate + H2O + NAD+ -> 2 H+ + methylmalonate + NADH in the mitochondria. HMR_3759 (EC 1.2.1.3, 1.2.3.1), encoded by ALDH3A2 or ALDH2 or ALDH1B1 or AOX1 or ALDH9A1 or ALDH7A1. PMID 10947204, 10989432, 1527093, 16683190, 8120000, 8155713, 8634152, 9787093.
- CoA + H+ + methylmalonate -> (R)-methylmalonyl-CoA + H2O in the mitochondria. HMR_3763 (EC 3.1.2.17, 1.2.1.18), encoded by ALDH6A1. PMID 3071714, 6885824.
- 3-methyl-2-oxobutyrate + H+ + lipoamide -> CO2 + S-(2-methylpropanoyl)-dihydrolipoamide in the mitochondria. HMR_6416 (EC 1.2.4.4), encoded by BCKDHB or TMEM91 or BCKDHA. PMID 11839747, 12387880, 15576032.

Subsystem: Valine, leucine, and isoleucine metabolism